CH8-bin.7 (IdunBurgos/Enrichment_cultures_GEM_analysis): genome-scale metabolic model of an organism or community that the file does not name
File CH8-bin.7.xml in the GitHub repository IdunBurgos/Enrichment_cultures_GEM_analysis.

The model has 1251 reactions, 899 metabolites and 255 genes. Metabolites by compartment: cytosol 614, extracellular space 156, periplasm 129.
The model file names no subsystems; reactions are grouped by the subsystem or pathway that their identifiers have in BiGG, VMH, KEGG or MetaCyc, so a group may be only a fragment of its pathway.

Subsystems (reactions, genes):
- Reactions with no subsystem: 177, 6
- Transport: 106, 61
- Transport, Inner Membrane: 85, 22
- Glycerophospholipid metabolism: 85, 5
- Alternate Carbon Metabolism: 62, 37
- Nucleotide Salvage Pathway: 58, 25
- Cofactor and Prosthetic Group Biosynthesis: 50, 20
- PHAs Metabolism: 49, 1
- Nucleotide Metabolism: 43, 9
- Transport, Outer Membrane Porin: 38, 0
- Cell Envelope Biosynthesis: 33, 5
- Transport, extracellular: 27, 7
- Inorganic Ion Transport and Metabolism: 23, 2
- Amino Acid Metabolism: 20, 3
- Pyrimidine metabolism: 19, 6
- Glycolysis / Gluconeogenesis: 18, 18
- Tyrosine, Tryptophan, and Phenylalanine Metabolism: 14, 2
- Methionine Metabolism: 13, 5
- Threonine and Lysine Metabolism: 12, 1
- Valine, leucine, and isoleucine metabolism: 12, 0
- Cofactor and Prosthetic Group Metabolism: 11, 6
- Cysteine Metabolism: 10, 6
- Purine and Pyrimidine Biosynthesis: 10, 8
- ATP-driven transport: 10, 5
- Murein Recycling: 9, 2
- Arginine and proline metabolism: 9, 2
- Pyruvate metabolism: 9, 8
- Histidine metabolism: 9, 2
- Nucleotides and nucleic acids: 8, 2
- Starch and sucrose metabolism: 8, 8
- Purine metabolism: 7, 4
- Folate Metabolism: 7, 4
- Pentose phosphate pathway: 7, 8
- Oxidative Phosphorylation: 6, 12
- Transport, Outer Membrane: 6, 0
- Secondary transporters: 6, 2
- Galactose metabolism: 6, 5
- Amino acids and related molecules: 6, 1
- Metabolite Repair: 6, 1
- Aromatic Compounds Degradation, B Ketoadipate pathway: 5, 0
- Fructose and mannose metabolism: 5, 4
- Fatty acid activation: 5, 1
- Glycine and Serine Metabolism: 5, 3
- Nucleotides: 4, 2
- Glycine, serine and threonine metabolism: 4, 1
- Carbohydrates and related molecules: 4, 4
- Transport of unknown mechanism: 4, 0
- Phenylalanine, tyrosine and tryptophan biosynthesis: 4, 0
- Folate biosynthesis: 4, 0
- Fatty Acid Metabolism: 4, 1
- Exchange and demand reactions: 4, 0
- Anaplerotic Reactions: 4, 2
- Phosphonate and phosphate metabolism: 4, 1
- Xylan Metabolism: 4, 2
- Central Metabolism: 3, 2
- Citric Acid Cycle: 3, 1
- Glycerolipid metabolism: 3, 2
- Iron uptake and metabolism: 3, 1
- Nitrogen metabolism: 3, 1
- Lipid Metabolism: 3, 2
- Glutathione metabolism: 3, 1
- Carbohydrate Metabolism: 3, 2
- Murein Biosynthesis: 3, 0
- Vitamin B6 metabolism: 3, 0
- Alternate Carbon: 2, 1
- Benzoate degradation: 2, 1
- Fatty Acid Degradation: 2, 1
- Selenoamino acid metabolism: 2, 2
- Coenzymes and prosthetic groups: 2, 0
- Aromatic Compound degradation: 2, 0
- One carbon pool by folate: 2, 0
- Glucan Metabolism: 2, 1
- Mannan Metabolism: 2, 0
- NAD Metabolism: 2, 1
- Biomass and maintenance functions: 2, 1
- Stickland Reaction: 2, 0
- Aminosugar metabolism: 2, 2
- Alanine and Aspartate Metabolism: 2, 0
- Urea cycle and metabolism of amino groups: 1, 0
- Aromatic Acid Breakdown: 1, 1
- Pentose and glucuronate interconversions: 1, 1
- Membrane Lipid Metabolism: 1, 0
- IMP Biosynthesis: 1, 0
- Transport, ABC system: 1, 1
- Ubiquinone Biosynthesis: 1, 0
- Butanoate metabolism: 1, 0
- Cellulose Metabolism: 1, 1
- Other Amino Acid Metabolism: 1, 1
- Alternate Carbon and Nitrogen source, D Amino acids Metabolism: 1, 0
- Energy Production and Conversion: 1, 1
- Glyoxylate and dicarboxylate metabolism: 1, 0
- Energy Metabolism: 1, 0
- Inorganic polyphosphates metabolism: 1, 1
- Laminarine Metabolism: 1, 1
- Photosynthesis: 1, 1
- Methylglyoxal Metabolism: 1, 1
- Oxidoreduction of electron transfer metabolites: 1, 3
- Nicotinate and nicotinamide metabolism: 1, 0
- Other: 1, 0
- Glycolysis: 1, 0
- Vitamins and Cofactor Biosynthesis: 1, 0
- Purine metabolism (De novo): 1, 0
- Translation: 1, 0
- ROS Detoxification: 1, 1
- Sulfur Cysteine and methionine metabolism: 1, 0
- Nucleotide interconversion: 1, 0
- Cell Wall/Membrane/Envelope Metabolism: 1, 1
- Amino sugar and nucleotide sugar metabolism: 1, 0
- Glutamate metabolism: 1, 1
- Channel-type facilitator: 1, 3
- Fatty acid synthesis: 1, 0
- Ubiquinone and other terpenoid-quinone biosynthesis: 1, 0
- Lysine biosynthesis: 1, 0

Biomass reaction Biomass reaction: 0.000223 10-Formyltetrahydrofolate + 0.513689 L-Alanine + 0.000223 S-Adenosyl-L-methionine + 0.295792 L-Arginine + 0.241055 L-Asparagine + 0.241055 L-Aspartate + 54.1248 ATP + 0.005205 Calcium + 0.005205 Chloride + 0.000576 Coenzyme A + 0.0001 Co2+ + 0.133508 CTP + 0.000709 Copper + 0.09158 L-Cysteine + 0.026166 DATP + 0.027017 DCTP + 0.027017 DGTP + 0.026166 DTTP + 0.000223 Flavin adenine dinucleotide oxidized + 0.006715 Fe2+ + 0.007808 Iron (Fe3+) + 0.26316 L-Glutamine + 0.26316 L-Glutamate + 0.612638 Glycine + 0.215096 GTP + 48.6015 H2O + 0.094738 L-Histidine + 0.290529 L-Isoleucine + 0.195193 Potassium + 0.450531 L-Leucine + 0.343161 L-Lysine + 0.153686 L-Methionine + 0.008675 Magnesium + 0.000223 5,10-Methylenetetrahydrofolate + 0.000691 Manganese + 0.0001 Menaquinol 8 + 0.001831 Nicotinamide adenine dinucleotide + 0.000447 Nicotinamide adenine dinucleotide phosphate + 0.185265 L-Phenylalanine + 0.221055 L-Proline + 0.000223 Pyridoxal 5'-phosphate + 0.000223 Riboflavin C17H20N4O6 + 0.215792 L-Serine + 0.004338 Sulfate + 0.000223 5,6,7,8-Tetrahydrofolate + 0.000223 Thiamine diphosphate + 0.253687 L-Threonine + 0.056843 L-Tryptophan + 0.137896 L-Tyrosine + 0.1 Undecaprenyl-diphospho-N-acetylmuramoyl-(N-acetylglucosamine)-L-ala-D-glu-meso-2,6-diaminopimeloyl-D-ala-D-ala + 0.144104 UTP + 0.423162 L-Valine + 0.000341 Zinc => 53.95 ADP + 53.95 H+ + 53.9457 Phosphate + 0.773903 Diphosphate